Transport, periplasmatic in Escherichia coli P0301867 3 (part 4 of 6)
Subsystem of AGORA2 Escherichia coli P0301867 3, a genome-scale metabolic model of Escherichia coli P0301867 3, version 2.01. It holds 1143 reactions.

571. Glycyl-L-asparagine transport via ABC system, periplasmatic (GLYASNabcpp)
   ATP [cytosol] + Glycyl-L-asparagine [periplasm] + Water [cytosol] => ADP [cytosol] + Glycyl-L-asparagine [cytosol] + proton [cytosol] + hydrogenphosphate [cytosol]

572. Glycyl-L-aspartate diffusion extracellular to periplasm (GLYASPtex)
   Glycyl-L-aspartate [extracellular space] <=> Glycyl-L-aspartate [periplasm]

573. Glycyl-L-aspartate transport via ABC system, periplasmatic (GLYASPabcpp)
   ATP [cytosol] + Glycyl-L-aspartate [periplasm] + Water [cytosol] => ADP [cytosol] + Glycyl-L-aspartate [cytosol] + proton [cytosol] + hydrogenphosphate [cytosol]

574. glycine betaine diffusion extracellular to periplasm (GLYBtex)
   glycine betaine [extracellular space] <=> glycine betaine [periplasm]

575. Glycine betaine transport via ABC system, periplasmatic (GLYBabcpp)
   ATP [cytosol] + glycine betaine [periplasm] + Water [cytosol] => ADP [cytosol] + glycine betaine [cytosol] + proton [cytosol] + hydrogenphosphate [cytosol]

576. Glycine betaine transport via proton symport, reversible, periplasmatic (GLYBt2rpp)
   glycine betaine [periplasm] + proton [periplasm] <=> glycine betaine [cytosol] + proton [cytosol]

577. Glycerol 3-phosphate diffusion extracellular to periplasm (GLYC3Ptex)
   Glycerol 3-phosphate [extracellular space] <=> Glycerol 3-phosphate [periplasm]

578. sn-Glycerol 3-phosphate transport via ABC system, periplasmatic (GLYC3Pabcpp), EC 3.6.3.20
   ATP [cytosol] + Glycerol 3-phosphate [periplasm] + Water [cytosol] => ADP [cytosol] + Glycerol 3-phosphate [cytosol] + proton [cytosol] + hydrogenphosphate [cytosol]

579. glycerol-3-phosphate transport in via proton symport irreversible, periplasmatic (GLYC3Ptipp)
   Glycerol 3-phosphate [periplasm] + proton [periplasm] => Glycerol 3-phosphate [cytosol] + proton [cytosol]

580. glycolate diffusion extracellular to periplasm (GLYCLTtex)
   glycolate [extracellular space] <=> glycolate [periplasm]

581. glycolate transport via proton symport, reversible, periplasmatic (GLYCLTt2rpp)
   glycolate [periplasm] + proton [periplasm] <=> glycolate [cytosol] + proton [cytosol]

582. Gly-Cys diffusion extracellular to periplasm (GLYCYStex)
   Gly-Cys [extracellular space] <=> Gly-Cys [periplasm]

583. Gly-Cys ABC transporter, periplasmatic (GLYCYSabcpp)
   ATP [cytosol] + Gly-Cys [periplasm] + Water [cytosol] => ADP [cytosol] + Gly-Cys [cytosol] + proton [cytosol] + hydrogenphosphate [cytosol]

584. Glycerol diffusion extracellular to periplasm (GLYCtex)
   Glycerol [extracellular space] <=> Glycerol [periplasm]

585. Glycerol Transport via Channel, periplasmatic (GLYCtpp)
   Glycerol [cytosol] <=> Glycerol [periplasm]

586. Glycyl-L-glutamine diffusion extracellular to periplasm (GLYGLNtex)
   Glycyl-L-glutamine [extracellular space] <=> Glycyl-L-glutamine [periplasm]

587. Glycyl-L-glutamine transport via ABC system, periplasmatic (GLYGLNabcpp)
   ATP [cytosol] + Glycyl-L-glutamine [periplasm] + Water [cytosol] => ADP [cytosol] + Glycyl-L-glutamine [cytosol] + proton [cytosol] + hydrogenphosphate [cytosol]

588. Glycyl-L-glutamate diffusion extracellular to periplasm (GLYGLUtex)
   Glycyl-L-glutamate [extracellular space] <=> Glycyl-L-glutamate [periplasm]

589. Glycyl-L-glutamate transport via ABC system, periplasmatic (GLYGLUabcpp)
   ATP [cytosol] + Glycyl-L-glutamate [periplasm] + Water [cytosol] => ADP [cytosol] + Glycyl-L-glutamate [cytosol] + proton [cytosol] + hydrogenphosphate [cytosol]

590. Glycylleucine diffusion extracellular to periplasm (GLYLEUtex)
   Glycylleucine [extracellular space] <=> Glycylleucine [periplasm]

591. Transport of Glycylleucine by the Apical Pept1 Amino Acid Transporters, periplasmatic (GLYLEUPEPT1tcpp)
   Glycylleucine [periplasm] + proton [periplasm] => Glycylleucine [cytosol] + proton [cytosol]

592. Glycyl-L-methionine diffusion extracellular to periplasm (GLYMETtex)
   Glycyl-L-methionine [extracellular space] <=> Glycyl-L-methionine [periplasm]

593. Glycyl-L-methionine transport via ABC system, periplasmatic (GLYMETabcpp)
   ATP [cytosol] + Glycyl-L-methionine [periplasm] + Water [cytosol] => ADP [cytosol] + Glycyl-L-methionine [cytosol] + proton [cytosol] + hydrogenphosphate [cytosol]

594. Glycylphenylalanine diffusion extracellular to periplasm (GLYPHEtex)
   Glycylphenylalanine [extracellular space] <=> Glycylphenylalanine [periplasm]

595. Glycyl-L-phenylalanine transport via ABC system, periplasmatic (GLYPHEabcpp)
   ATP [cytosol] + Glycylphenylalanine [periplasm] + Water [cytosol] => ADP [cytosol] + Glycylphenylalanine [cytosol] + proton [cytosol] + hydrogenphosphate [cytosol]

596. Glycylproline diffusion extracellular to periplasm (GLYPROtex)
   Glycylproline [extracellular space] <=> Glycylproline [periplasm]

597. Glycyl-L-proline transport via ABC system, periplasmatic (GLYPROabcpp)
   ATP [cytosol] + Glycylproline [periplasm] + Water [cytosol] => ADP [cytosol] + Glycylproline [cytosol] + proton [cytosol] + hydrogenphosphate [cytosol]

598. Glycyl-L-tyrosine diffusion extracellular to periplasm (GLYTYRtex)
   Glycyl-L-tyrosine [extracellular space] <=> Glycyl-L-tyrosine [periplasm]

599. Glycyl-L-tyrosine transport via ABC system, periplasmatic (GLYTYRabcpp)
   ATP [cytosol] + Glycyl-L-tyrosine [periplasm] + Water [cytosol] => ADP [cytosol] + Glycyl-L-tyrosine [cytosol] + proton [cytosol] + hydrogenphosphate [cytosol]

600. Glycine diffusion extracellular to periplasm (GLYtex)
   Glycine [extracellular space] <=> Glycine [periplasm]

601. Glycine Reversible Transport via Proton Symport, periplasmatic (GLYt2rpp)
   Glycine [periplasm] + proton [periplasm] <=> Glycine [cytosol] + proton [cytosol]

602. Gemfibrozil 1-O-Beta-Glucuronide diffusion extracellular to periplasm (GMFL_GLCtex)
   Gemfibrozil 1-O-Beta-Glucuronide [extracellular space] <=> Gemfibrozil 1-O-Beta-Glucuronide [periplasm]

603. Glucuronate transport in via proton symport Gemfibrozil 1-O-Beta-Glucuronide, periplasmatic (GMFL_GLCt2pp)
   Gemfibrozil 1-O-Beta-Glucuronide [periplasm] + proton [periplasm] => Gemfibrozil 1-O-Beta-Glucuronide [cytosol] + proton [cytosol]

604. M3 Glucuronide diffusion extracellular to periplasm (GMFL_MIII_GLCtex)
   M3 Glucuronide [extracellular space] <=> M3 Glucuronide [periplasm]

605. Glucuronate transport in via proton symport M3 Glucuronide, periplasmatic (GMFL_MIII_GLCt2pp)
   M3 Glucuronide [periplasm] + proton [periplasm] => M3 Glucuronide [cytosol] + proton [cytosol]

606. beta-glucuronidase reaction product export Gemfibrozil M3 (Benzoic Acid Metabolite), periplasmatic (GMFL_MIIItepp)
   Gemfibrozil M3 (Benzoic Acid Metabolite) [cytosol] => Gemfibrozil M3 (Benzoic Acid Metabolite) [periplasm]

607. Gemfibrozil M3 (Benzoic Acid Metabolite) diffusion extracellular to periplasm (GMFL_MIIItex)
   Gemfibrozil M3 (Benzoic Acid Metabolite) [extracellular space] <=> Gemfibrozil M3 (Benzoic Acid Metabolite) [periplasm]

608. M2 Glucuronide diffusion extracellular to periplasm (GMFL_MII_GLCtex)
   M2 Glucuronide [extracellular space] <=> M2 Glucuronide [periplasm]

609. Glucuronate transport in via proton symport M2 Glucuronide, periplasmatic (GMFL_MII_GLCt2pp)
   M2 Glucuronide [periplasm] + proton [periplasm] => M2 Glucuronide [cytosol] + proton [cytosol]

610. beta-glucuronidase reaction product export Gemfibrozil M2 (Benzyl Alcohol Metabolite), periplasmatic (GMFL_MIItepp)
   Gemfibrozil M2 (Benzyl Alcohol Metabolite) [cytosol] => Gemfibrozil M2 (Benzyl Alcohol Metabolite) [periplasm]

611. Gemfibrozil M2 (Benzyl Alcohol Metabolite) diffusion extracellular to periplasm (GMFL_MIItex)
   Gemfibrozil M2 (Benzyl Alcohol Metabolite) [extracellular space] <=> Gemfibrozil M2 (Benzyl Alcohol Metabolite) [periplasm]

612. M1 Glucuronide diffusion extracellular to periplasm (GMFL_MI_GLCtex)
   M1 Glucuronide [extracellular space] <=> M1 Glucuronide [periplasm]

613. Glucuronate transport in via proton symport M1 Glucuronide, periplasmatic (GMFL_MI_GLCt2pp)
   M1 Glucuronide [periplasm] + proton [periplasm] => M1 Glucuronide [cytosol] + proton [cytosol]

614. beta-glucuronidase reaction product export Gemfibrozil M1 (4-Ring Hydroxylated Metabolite), periplasmatic (GMFL_MItepp)
   Gemfibrozil M1 (4-Ring Hydroxylated Metabolite) [cytosol] => Gemfibrozil M1 (4-Ring Hydroxylated Metabolite) [periplasm]

615. Gemfibrozil M1 (4-Ring Hydroxylated Metabolite) diffusion extracellular to periplasm (GMFL_MItex)
   Gemfibrozil M1 (4-Ring Hydroxylated Metabolite) [extracellular space] <=> Gemfibrozil M1 (4-Ring Hydroxylated Metabolite) [periplasm]

616. beta-glucuronidase reaction product export Gemfibrozil, periplasmatic (GMFLtepp)
   Gemfibrozil [cytosol] => Gemfibrozil [periplasm]

617. Gemfibrozil diffusion extracellular to periplasm (GMFLtex)
   Gemfibrozil [extracellular space] <=> Gemfibrozil [periplasm]

618. Guanosine diffusion extracellular to periplasm (GSNtex)
   Guanosine [extracellular space] <=> Guanosine [periplasm]

619. Guanosine Transport in via Proton Symport Reversible, periplasmatic (GSNt2rpp)
   Guanosine [periplasm] + proton [periplasm] <=> Guanosine [cytosol] + proton [cytosol]

620. glucuronide-thiomethyl-acetaminophen conjugate diffusion extracellular to periplasm (GTACMPtex)
   glucuronide-thiomethyl-acetaminophen conjugate [extracellular space] <=> glucuronide-thiomethyl-acetaminophen conjugate [periplasm]

621. Glucuronate transport in via proton symport glucuronide-thiomethyl-acetaminophen conjugate, periplasmatic (GTACMPt2pp)
   glucuronide-thiomethyl-acetaminophen conjugate [periplasm] + proton [periplasm] => glucuronide-thiomethyl-acetaminophen conjugate [cytosol] + proton [cytosol]

622. Water diffusion extracellular to periplasm (H2Otex)
   Water [extracellular space] <=> Water [periplasm]

623. H2O Transport via Diffusion, periplasmatic (H2Otpp)
   Water [periplasm] <=> Water [cytosol]

624. hydrogen transport, periplasmatic (H2tdpp)
   Hydrogen [cytosol] <=> Hydrogen [periplasm]

625. Hydrogen diffusion extracellular to periplasm (H2tex)
   Hydrogen [extracellular space] <=> Hydrogen [periplasm]

626. Hexadecanoate (n-C16:0) diffusion extracellular to periplasm (HDCAtex)
   Hexadecanoate (n-C16:0) [extracellular space] <=> Hexadecanoate (n-C16:0) [periplasm]

627. Hexadecanoate transport via proton symport, periplasmatic (HDCAt2pp)
   proton [periplasm] + Hexadecanoate (n-C16:0) [periplasm] => proton [cytosol] + Hexadecanoate (n-C16:0) [cytosol]

628. hexanesulfonate diffusion extracellular to periplasm (HEXStex)
   hexanesulfonate [extracellular space] <=> hexanesulfonate [periplasm]

629. hexanesulfonate transport via ABC system, periplasmatic (HEXSabcpp)
   ATP [cytosol] + Water [cytosol] + hexanesulfonate [periplasm] => ADP [cytosol] + proton [cytosol] + hexanesulfonate [cytosol] + hydrogenphosphate [cytosol]

630. Mercury (Hg+2) ABC transporter, periplasmatic (HG2abcpp)
   ATP [cytosol] + Water [cytosol] + Hg2+ [cytosol] => ADP [cytosol] + proton [cytosol] + Hg2+ [periplasm] + hydrogenphosphate [cytosol]

631. Hg2+ diffusion extracellular to periplasm (HG2tex)
   Hg2+ [extracellular space] <=> Hg2+ [periplasm]

632. L-histidine diffusion extracellular to periplasm (HIS_Ltex)
   L-histidine [extracellular space] <=> L-histidine [periplasm]

633. Transport of L-Histidine by Y+ Transporter, periplasmatic (HISCAT1pp)
   L-histidine [cytosol] <=> L-histidine [periplasm]

634. L-histidine transport via ABC system, periplasmatic (HISabcpp), EC 3.6.3.21
   ATP [cytosol] + Water [cytosol] + L-histidine [periplasm] => ADP [cytosol] + proton [cytosol] + L-histidine [cytosol] + hydrogenphosphate [cytosol]

635. L histidine transport in via proton symport, periplasmatic (HISt2pp)
   proton [periplasm] + L-histidine [periplasm] => proton [cytosol] + L-histidine [cytosol]

636. Hesperetin 3,7-Diglucuronide diffusion extracellular to periplasm (HST_37_DIGLCtex)
   Hesperetin 3,7-Diglucuronide [extracellular space] <=> Hesperetin 3,7-Diglucuronide [periplasm]

637. Glucuronate transport in via proton symport Hesperetin 3 7-Diglucuronide, periplasmatic (HST_37_DIGLCt2pp)
   proton [periplasm] + Hesperetin 3,7-Diglucuronide [periplasm] => proton [cytosol] + Hesperetin 3,7-Diglucuronide [cytosol]

638. Hesperetin 3-O-Glucuronide 7-Sulfate diffusion extracellular to periplasm (HST_3GLC_7Stex)
   Hesperetin 3-O-Glucuronide 7-Sulfate [extracellular space] <=> Hesperetin 3-O-Glucuronide 7-Sulfate [periplasm]

639. Glucuronate transport in via proton symport Hesperetin 3-O-Glucuronide 7-Sulfate, periplasmatic (HST_3GLC_7St2pp)
   proton [periplasm] + Hesperetin 3-O-Glucuronide 7-Sulfate [periplasm] => proton [cytosol] + Hesperetin 3-O-Glucuronide 7-Sulfate [cytosol]

640. Hesperetin 3-O-Glucuronide (Aglycone Of Hesperidin) diffusion extracellular to periplasm (HST_3_GLCtex)
   Hesperetin 3-O-Glucuronide (Aglycone Of Hesperidin) [extracellular space] <=> Hesperetin 3-O-Glucuronide (Aglycone Of Hesperidin) [periplasm]

641. Glucuronate transport in via proton symport Hesperetin 3-O-Glucuronide (Aglycone Of Hesperidin), periplasmatic (HST_3_GLCt2pp)
   proton [periplasm] + Hesperetin 3-O-Glucuronide (Aglycone Of Hesperidin) [periplasm] => proton [cytosol] + Hesperetin 3-O-Glucuronide (Aglycone Of Hesperidin) [cytosol]

642. beta-glucuronidase reaction product export Hesperetin 3-O-Glucuronide (Aglycone Of Hesperidin), periplasmatic (HST_3_GLCtepp)
   Hesperetin 3-O-Glucuronide (Aglycone Of Hesperidin) [cytosol] => Hesperetin 3-O-Glucuronide (Aglycone Of Hesperidin) [periplasm]

643. beta-glucuronidase reaction product export Hesperetin 3-O-Sulfate, periplasmatic (HST_3_Stepp)
   Hesperetin 3-O-Sulfate [cytosol] => Hesperetin 3-O-Sulfate [periplasm]

644. Hesperetin 3-O-Sulfate diffusion extracellular to periplasm (HST_3_Stex)
   Hesperetin 3-O-Sulfate [extracellular space] <=> Hesperetin 3-O-Sulfate [periplasm]

645. Hesperetin 7-O-Glucuronide 3-Sulfate diffusion extracellular to periplasm (HST_7GLC_3Stex)
   Hesperetin 7-O-Glucuronide 3-Sulfate [extracellular space] <=> Hesperetin 7-O-Glucuronide 3-Sulfate [periplasm]

646. Glucuronate transport in via proton symport Hesperetin 7-O-Glucuronide 3-Sulfate, periplasmatic (HST_7GLC_3St2pp)
   proton [periplasm] + Hesperetin 7-O-Glucuronide 3-Sulfate [periplasm] => proton [cytosol] + Hesperetin 7-O-Glucuronide 3-Sulfate [cytosol]

647. Hesperetin 7-O-Glucuronide (Aglycone Of Hesperidin) diffusion extracellular to periplasm (HST_7_GLCtex)
   Hesperetin 7-O-Glucuronide (Aglycone Of Hesperidin) [extracellular space] <=> Hesperetin 7-O-Glucuronide (Aglycone Of Hesperidin) [periplasm]

648. Glucuronate transport in via proton symport Hesperetin 7-O-Glucuronide (Aglycone Of Hesperidin), periplasmatic (HST_7_GLCt2pp)
   proton [periplasm] + Hesperetin 7-O-Glucuronide (Aglycone Of Hesperidin) [periplasm] => proton [cytosol] + Hesperetin 7-O-Glucuronide (Aglycone Of Hesperidin) [cytosol]

649. beta-glucuronidase reaction product export Hesperetin 7-O-Glucuronide (Aglycone Of Hesperidin), periplasmatic (HST_7_GLCtepp)
   Hesperetin 7-O-Glucuronide (Aglycone Of Hesperidin) [cytosol] => Hesperetin 7-O-Glucuronide (Aglycone Of Hesperidin) [periplasm]

650. beta-glucuronidase reaction product export Hesperetin 7-O-Sulfate, periplasmatic (HST_7_Stepp)
   Hesperetin 7-O-Sulfate [cytosol] => Hesperetin 7-O-Sulfate [periplasm]

651. Hesperetin 7-O-Sulfate diffusion extracellular to periplasm (HST_7_Stex)
   Hesperetin 7-O-Sulfate [extracellular space] <=> Hesperetin 7-O-Sulfate [periplasm]

652. beta-glucuronidase reaction product export Hesperetin, periplasmatic (HSTtepp)
   Hesperetin [cytosol] => Hesperetin [periplasm]

653. Hesperetin diffusion extracellular to periplasm (HSTtex)
   Hesperetin [extracellular space] <=> Hesperetin [periplasm]

654. Hypoxanthine diffusion extracellular to periplasm (HXANtex)
   Hypoxanthine [extracellular space] <=> Hypoxanthine [periplasm]

655. Hypoxanthine transport irreversible, periplasmatic (HYXNtipp)
   Hypoxanthine [periplasm] => Hypoxanthine [cytosol]

656. proton diffusion extracellular to periplasm (Htex)
   proton [extracellular space] <=> proton [periplasm]

657. ibuprofen acyl glucuronide diffusion extracellular to periplasm (IBUPGLUCtex)
   ibuprofen acyl glucuronide [extracellular space] <=> ibuprofen acyl glucuronide [periplasm]

658. Glucuronate transport in via proton symport ibuprofen acyl glucuronide, periplasmatic (IBUPGLUCt2pp)
   proton [periplasm] + ibuprofen acyl glucuronide [periplasm] => proton [cytosol] + ibuprofen acyl glucuronide [cytosol]

659. beta-glucuronidase reaction product export ibuprofen-S, periplasmatic (IBUP_Stepp)
   ibuprofen-S [cytosol] => ibuprofen-S [periplasm]

660. ibuprofen-S diffusion extracellular to periplasm (IBUP_Stex)
   ibuprofen-S [extracellular space] <=> ibuprofen-S [periplasm]

661. L-Idonate diffusion extracellular to periplasm (IDON_Ltex)
   L-Idonate [extracellular space] <=> L-Idonate [periplasm]

662. L-idonate transport via proton symport, reversible, periplasmatic (IDONt2rpp), EC 3.6.3
   proton [periplasm] + L-Idonate [periplasm] <=> proton [cytosol] + L-Idonate [cytosol]

663. L-isoleucine diffusion extracellular to periplasm (ILE_Ltex)
   L-isoleucine [extracellular space] <=> L-isoleucine [periplasm]

664. L-isoleucine transport via ABC system, periplasmatic (ILEabcpp)
   ATP [cytosol] + Water [cytosol] + L-isoleucine [periplasm] => ADP [cytosol] + proton [cytosol] + L-isoleucine [cytosol] + hydrogenphosphate [cytosol]

665. L-isoleucine reversible transport via proton symport, periplasmatic (ILEt2rpp)
   proton [periplasm] + L-isoleucine [periplasm] <=> proton [cytosol] + L-isoleucine [cytosol]

666. Indomethacin Glucuronide diffusion extracellular to periplasm (IMN_GLCtex)
   Indomethacin Glucuronide [extracellular space] <=> Indomethacin Glucuronide [periplasm]

667. Glucuronate transport in via proton symport Indomethacin Glucuronide, periplasmatic (IMN_GLCt2pp)
   proton [periplasm] + Indomethacin Glucuronide [periplasm] => proton [cytosol] + Indomethacin Glucuronide [cytosol]

668. beta-glucuronidase reaction product export Indomethacin, periplasmatic (IMNtepp)
   Indomethacin [cytosol] => Indomethacin [periplasm]

669. Indomethacin diffusion extracellular to periplasm (IMNtex)
   Indomethacin [extracellular space] <=> Indomethacin [periplasm]

670. indole-3-acetate diffusion extracellular to periplasm (IND3ACtex)
   indole-3-acetate [extracellular space] <=> indole-3-acetate [periplasm]

671. Indole-3-acetate transport in via proton symport reversible, periplasmatic (IND3ACt2rpp)
   proton [periplasm] + indole-3-acetate [periplasm] <=> proton [cytosol] + indole-3-acetate [cytosol]

672. Indole diffusion extracellular to periplasm (INDOLEtex)
   Indole [extracellular space] <=> Indole [periplasm]

673. Indole transport via proton symport, reversible, periplasmatic (INDOLEt2rpp)
   proton [periplasm] + Indole [periplasm] <=> proton [cytosol] + Indole [cytosol]

674. Inosine diffusion extracellular to periplasm (INStex)
   Inosine [extracellular space] <=> Inosine [periplasm]

675. Inosine Transport in via Proton Symport, Reversible, periplasmatic (INSt2pp)
   proton [periplasm] + Inosine [periplasm] <=> proton [cytosol] + Inosine [cytosol]

676. Indanyl Glucuronide M1 diffusion extracellular to periplasm (INV_M1tex)
   Indanyl Glucuronide M1 [extracellular space] <=> Indanyl Glucuronide M1 [periplasm]

677. Glucuronate transport in via proton symport Indanyl Glucuronide M1, periplasmatic (INV_M1t2pp)
   proton [periplasm] + Indanyl Glucuronide M1 [periplasm] => proton [cytosol] + Indanyl Glucuronide M1 [cytosol]

678. beta-glucuronidase reaction product export Indinavir, periplasmatic (INVtepp)
   Indinavir [cytosol] => Indinavir [periplasm]

679. Indinavir diffusion extracellular to periplasm (INVtex)
   Indinavir [extracellular space] <=> Indinavir [periplasm]

680. Isethionic acid diffusion extracellular to periplasm (ISETACtex)
   Isethionic acid [extracellular space] <=> Isethionic acid [periplasm]

681. isethionate transport via ABC system, periplasmatic (ISETACabcpp)
   ATP [cytosol] + Water [cytosol] + Isethionic acid [periplasm] => ADP [cytosol] + proton [cytosol] + Isethionic acid [cytosol] + hydrogenphosphate [cytosol]

682. Isoniazid diffusion extracellular to periplasm (ISNZDtex)
   Isoniazid [extracellular space] <=> Isoniazid [periplasm]

683. Isoniazid permease, periplasmatic (ISNZDppp)
   Isoniazid [periplasm] <=> Isoniazid [cytosol]

684. Isosorbide 5-Mononitrate 2-Beta-D-Glucuronide diffusion extracellular to periplasm (ISOSORBIDE_5MN_GLCtex)
   Isosorbide 5-Mononitrate 2-Beta-D-Glucuronide [extracellular space] <=> Isosorbide 5-Mononitrate 2-Beta-D-Glucuronide [periplasm]

685. Glucuronate transport in via proton symport Isosorbide 5-Mononitrate 2-Beta-D-Glucuronide, periplasmatic (ISOSORBIDE_5MN_GLCt2pp)
   proton [periplasm] + Isosorbide 5-Mononitrate 2-Beta-D-Glucuronide [periplasm] => proton [cytosol] + Isosorbide 5-Mononitrate 2-Beta-D-Glucuronide [cytosol]

686. beta-glucuronidase reaction product export Isosorbide 5-Mononitrate, periplasmatic (ISOSORBIDE_5MNtepp)
   Isosorbide 5-Mononitrate [cytosol] => Isosorbide 5-Mononitrate [periplasm]

687. Isosorbide 5-Mononitrate  diffusion extracellular to periplasm (ISOSORBIDE_5MNtex)
   Isosorbide 5-Mononitrate [extracellular space] <=> Isosorbide 5-Mononitrate [periplasm]

688. Ketoprofen Glucuronide diffusion extracellular to periplasm (KPROFEN_GLCtex)
   Ketoprofen Glucuronide [extracellular space] <=> Ketoprofen Glucuronide [periplasm]

689. Glucuronate transport in via proton symport Ketoprofen Glucuronide, periplasmatic (KPROFEN_GLCt2pp)
   proton [periplasm] + Ketoprofen Glucuronide [periplasm] => proton [cytosol] + Ketoprofen Glucuronide [cytosol]

690. beta-glucuronidase reaction product export Ketoprofen (2-(3-Benzoylphenyl)Propionic Acid), periplasmatic (KPROFENtepp)
   Ketoprofen (2-(3-Benzoylphenyl)Propionic Acid) [cytosol] => Ketoprofen (2-(3-Benzoylphenyl)Propionic Acid) [periplasm]

691. Ketoprofen (2-(3-Benzoylphenyl)Propionic Acid) diffusion extracellular to periplasm (KPROFENtex)
   Ketoprofen (2-(3-Benzoylphenyl)Propionic Acid) [extracellular space] <=> Ketoprofen (2-(3-Benzoylphenyl)Propionic Acid) [periplasm]

692. potassium diffusion extracellular to periplasm (Ktex)
   potassium [extracellular space] <=> potassium [periplasm]

693. potassium transport via uniport reversible (facilitated diffusion), periplasmatic (Kt1rpp)
   potassium [periplasm] <=> potassium [cytosol]

694. potassium proton antiporter irreversible, periplasmatic (Kt3pp)
   proton [periplasm] + potassium [cytosol] => proton [cytosol] + potassium [periplasm]

695. Lactulose diffusion extracellular to periplasm (LACTLtex)
   Lactulose [extracellular space] <=> Lactulose [periplasm]

696. Lactulose transport via proton symport, periplasmatic (LACTLtpp)
   proton [periplasm] + Lactulose [periplasm] <=> proton [cytosol] + Lactulose [cytosol]

697. D-lactate diffusion extracellular to periplasm (LAC_Dtex)
   D-lactate [extracellular space] <=> D-lactate [periplasm]

698. D-Lactate Transport via Proton Symport, periplasmatic (D_LACt2pp)
   proton [periplasm] + D-lactate [periplasm] <=> proton [cytosol] + D-lactate [cytosol]

699. L-lactate diffusion extracellular to periplasm (LAC_Ltex)
   L-lactate [extracellular space] <=> L-lactate [periplasm]

700. L-Lactate Reversible Transport via Proton Symport, periplasmatic (L_LACt2rpp)
   proton [periplasm] + L-lactate [periplasm] <=> proton [cytosol] + L-lactate [cytosol]

701. Lactose diffusion extracellular to periplasm (LCTStex)
   Lactose [extracellular space] <=> Lactose [periplasm]

702. lactose transport via ABC system (import), periplasmatic (LCTSabcpp)
   ATP [cytosol] + Water [cytosol] + Lactose [periplasm] => ADP [cytosol] + proton [cytosol] + Lactose [cytosol] + hydrogenphosphate [cytosol]

703. Lactose transport via proton symport, periplasmatic (LCTStpp)
   proton [periplasm] + Lactose [periplasm] <=> proton [cytosol] + Lactose [cytosol]

704. L-cysteate(1-) diffusion extracellular to periplasm (LCYSTtex)
   L-cysteate(1-) [extracellular space] <=> L-cysteate(1-) [periplasm]

705. L-cysteate transport via ABC system, periplasmatic (LCYSTabcpp)
   L-cysteate(1-) [periplasm] + ATP [cytosol] + Water [cytosol] => L-cysteate(1-) [cytosol] + ADP [cytosol] + proton [cytosol] + hydrogenphosphate [cytosol]

706. L-leucine diffusion extracellular to periplasm (LEU_Ltex)
   L-leucine [extracellular space] <=> L-leucine [periplasm]

707. L-leucine transport via ABC system, periplasmatic (LEUabcpp)
   ATP [cytosol] + Water [cytosol] + L-leucine [periplasm] => ADP [cytosol] + proton [cytosol] + L-leucine [cytosol] + hydrogenphosphate [cytosol]

708. L-leucine reversible transport via proton symport, periplasmatic (LEUt2rpp)
   proton [periplasm] + L-leucine [periplasm] <=> proton [cytosol] + L-leucine [cytosol]

709. beta-glucuronidase reaction product export Losartan-E3174/ losartan-M6, periplasmatic (LST4EXPtepp)
   Losartan-E3174/ losartan-M6 [cytosol] => Losartan-E3174/ losartan-M6 [periplasm]

710. Losartan-E3174/ losartan-M6 diffusion extracellular to periplasm (LST4EXPtex)
   Losartan-E3174/ losartan-M6 [extracellular space] <=> Losartan-E3174/ losartan-M6 [periplasm]

711. Losartan-N1-glucuronide diffusion extracellular to periplasm (LSTN1GLUCtex)
   Losartan-N1-glucuronide [extracellular space] <=> Losartan-N1-glucuronide [periplasm]

712. Glucuronate transport in via proton symport Losartan-N1-glucuronide, periplasmatic (LSTN1GLUCt2pp)
   proton [periplasm] + Losartan-N1-glucuronide [periplasm] => proton [cytosol] + Losartan-N1-glucuronide [cytosol]

713. Losartan-M4 (glucuronide derivative) diffusion extracellular to periplasm (LSTNM4tex)
   Losartan-M4 (glucuronide derivative) [extracellular space] <=> Losartan-M4 (glucuronide derivative) [periplasm]

714. Glucuronate transport in via proton symport Losartan-M4 (glucuronide derivative), periplasmatic (LSTNM4t2pp)
   proton [periplasm] + Losartan-M4 (glucuronide derivative) [periplasm] => proton [cytosol] + Losartan-M4 (glucuronide derivative) [cytosol]

715. Losartan-N2-glucuronide / Losartan-M7 diffusion extracellular to periplasm (LSTNM7tex)
   Losartan-N2-glucuronide / Losartan-M7 [extracellular space] <=> Losartan-N2-glucuronide / Losartan-M7 [periplasm]

716. Glucuronate transport in via proton symport Losartan-N2-glucuronide / Losartan-M7, periplasmatic (LSTNM7t2pp)
   proton [periplasm] + Losartan-N2-glucuronide / Losartan-M7 [periplasm] => proton [cytosol] + Losartan-N2-glucuronide / Losartan-M7 [cytosol]

717. beta-glucuronidase reaction product export Losartan, periplasmatic (LSTNtepp)
   Losartan [cytosol] => Losartan [periplasm]

718. Losartan diffusion extracellular to periplasm (LSTNtex)
   Losartan [extracellular space] <=> Losartan [periplasm]

719. Maltohexaose diffusion extracellular to periplasm (MALTHXtex)
   Maltohexaose [extracellular space] <=> Maltohexaose [periplasm]

720. maltohexaose transport via ABC system, periplasmatic (MALTHXabcpp)
   ATP [cytosol] + Water [cytosol] + Maltohexaose [periplasm] => ADP [cytosol] + proton [cytosol] + Maltohexaose [cytosol] + hydrogenphosphate [cytosol]

721. maltotriose diffusion extracellular to periplasm (MALTTRtex)
   maltotriose [extracellular space] <=> maltotriose [periplasm]

722. Maltotriose transport via ABC system, periplasmatic (MALTTRabcpp), EC 3.6.3
   ATP [cytosol] + Water [cytosol] + maltotriose [periplasm] => ADP [cytosol] + proton [cytosol] + maltotriose [cytosol] + hydrogenphosphate [cytosol]

723. Maltose diffusion extracellular to periplasm (MALTtex)
   Maltose [extracellular space] <=> Maltose [periplasm]

724. maltose transport via ABC system, periplasmatic (MALTabcpp), EC 3.6.3.19
   ATP [cytosol] + Water [cytosol] + Maltose [periplasm] => ADP [cytosol] + proton [cytosol] + Maltose [cytosol] + hydrogenphosphate [cytosol]

725. maltose transport via PEP:Pyr PTS, periplasmatic (MALTptspp)
   Maltose [periplasm] + Phosphoenolpyruvate [cytosol] => Maltose 6-phosphate [cytosol] + Pyruvate [cytosol]

726. (S)-malate(2-) diffusion extracellular to periplasm (MAL_Ltex)
   L-malate [extracellular space] <=> L-malate [periplasm]

727. Malate transport via proton symport (2 H), periplasmatic (MALt2_2pp)
   2 proton [periplasm] + L-malate [periplasm] => 2 proton [cytosol] + L-malate [cytosol]

728. D-Mannose 6-phosphate diffusion extracellular to periplasm (MAN6Ptex)
   D-Mannose 6-phosphate [extracellular space] <=> D-Mannose 6-phosphate [periplasm]

729. Mannose-6-phosphate transport via phosphate antiport, periplasmatic (MAN6Pt6_2pp)
   D-Mannose 6-phosphate [periplasm] + 2 hydrogenphosphate [cytosol] => D-Mannose 6-phosphate [cytosol] + 2 hydrogenphosphate [periplasm]

730. mannotriose (beta-1,4) diffusion extracellular to periplasm (MANTRtex)
   mannotriose (beta-1,4) [extracellular space] <=> mannotriose (beta-1,4) [periplasm]

731. mannotriose transport via ABC transporter, periplasmatic (MANTRabcpp)
   ATP [cytosol] + Water [cytosol] + mannotriose (beta-1,4) [periplasm] => ADP [cytosol] + proton [cytosol] + mannotriose (beta-1,4) [cytosol] + hydrogenphosphate [cytosol]

732. D-Mannose diffusion extracellular to periplasm (MANtex)
   D-Mannose [extracellular space] <=> D-Mannose [periplasm]

733. mannose transport via ABC transporter, periplasmatic (MANabcpp)
   ATP [cytosol] + Water [cytosol] + D-Mannose [periplasm] => ADP [cytosol] + proton [cytosol] + D-Mannose [cytosol] + hydrogenphosphate [cytosol]

734. D-mannose transport via PEP:Pyr PTS, periplasmatic (MANptspp)
   D-Mannose [periplasm] + Phosphoenolpyruvate [cytosol] => D-Mannose 6-phosphate [cytosol] + Pyruvate [cytosol]

735. Midazolam-Glucuronide diffusion extracellular to periplasm (MDZGLCtex)
   Midazolam-Glucuronide [extracellular space] <=> Midazolam-Glucuronide [periplasm]

736. Glucuronate transport in via proton symport Midazolam-glucuronide, periplasmatic (MDZGLCt2pp)
   proton [periplasm] + Midazolam-Glucuronide [periplasm] => proton [cytosol] + Midazolam-Glucuronide [cytosol]

737. Midazolam Glucuronide diffusion extracellular to periplasm (MDZ_GLCtex)
   Midazolam Glucuronide [extracellular space] <=> Midazolam Glucuronide [periplasm]

738. Glucuronate transport in via proton symport Midazolam Glucuronide, periplasmatic (MDZ_GLCt2pp)
   proton [periplasm] + Midazolam Glucuronide [periplasm] => proton [cytosol] + Midazolam Glucuronide [cytosol]

739. beta-glucuronidase reaction product export Midazolam, periplasmatic (MDZtepp)
   Midazolam [cytosol] => Midazolam [periplasm]

740. Midazolam diffusion extracellular to periplasm (MDZtex)
   Midazolam [extracellular space] <=> Midazolam [periplasm]

741. Melibiose diffusion extracellular to periplasm (MELIBtex)
   Melibiose [extracellular space] <=> Melibiose [periplasm]

742. Melibiose transport in via symport, reversible, periplasmatic (MELIBt2rpp)
   proton [periplasm] + Melibiose [periplasm] <=> proton [cytosol] + Melibiose [cytosol]

743. methanol diffusion extracellular to periplasm (MEOHtex)
   methanol [extracellular space] <=> methanol [periplasm]

744. Methanol Diffusion, periplasmatic (MEOHt2pp)
   methanol [periplasm] <=> methanol [cytosol]

745. L-methionyl-L-alanine diffusion extracellular to periplasm (METALAtex)
   L-methionyl-L-alanine [extracellular space] <=> L-methionyl-L-alanine [periplasm]

746. L-methionyl-L-alanine transport via ABC system, periplasmatic (METALAabcpp)
   ATP [cytosol] + Water [cytosol] + L-methionyl-L-alanine [periplasm] => ADP [cytosol] + proton [cytosol] + L-methionyl-L-alanine [cytosol] + hydrogenphosphate [cytosol]

747. L-methionine-R-sulfoxide diffusion extracellular to periplasm (METSOX_R_Ltex)
   L-methionine-R-sulfoxide [extracellular space] <=> L-methionine-R-sulfoxide [periplasm]

748. L-methionine R-oxide transport via ABC system, periplasmatic (METSOX2abcpp)
   ATP [cytosol] + Water [cytosol] + L-methionine-R-sulfoxide [periplasm] => ADP [cytosol] + proton [cytosol] + L-methionine-R-sulfoxide [cytosol] + hydrogenphosphate [cytosol]

749. L-Methionine Sulfoxide diffusion extracellular to periplasm (METSOX_S_Ltex)
   L-Methionine Sulfoxide [extracellular space] <=> L-Methionine Sulfoxide [periplasm]

750. L-methionine S-oxide transport via ABC system, periplasmatic (METSOX1abcpp)
   ATP [cytosol] + Water [cytosol] + L-Methionine Sulfoxide [periplasm] => ADP [cytosol] + proton [cytosol] + L-Methionine Sulfoxide [cytosol] + hydrogenphosphate [cytosol]

751. D-Methionine diffusion extracellular to periplasm (MET_Dtex)
   D-Methionine [extracellular space] <=> D-Methionine [periplasm]

752. D-methionine transport via ABC system, periplasmatic (METDabcpp)
   ATP [cytosol] + Water [cytosol] + D-Methionine [periplasm] => ADP [cytosol] + proton [cytosol] + D-Methionine [cytosol] + hydrogenphosphate [cytosol]

753. L-methionine diffusion extracellular to periplasm (MET_Ltex)
   L-methionine [extracellular space] <=> L-methionine [periplasm]

754. L-methionine transport via ABC system, periplasmatic (METabcpp)
   ATP [cytosol] + Water [cytosol] + L-methionine [periplasm] => ADP [cytosol] + proton [cytosol] + L-methionine [cytosol] + hydrogenphosphate [cytosol]

755. magnesium diffusion extracellular to periplasm (MG2tex)
   magnesium [extracellular space] <=> magnesium [periplasm]

756. magnesium transport via ABC system, periplasmatic (MG2abcpp)
   ATP [cytosol] + Water [cytosol] + magnesium [periplasm] => ADP [cytosol] + proton [cytosol] + magnesium [cytosol] + hydrogenphosphate [cytosol]

757. magnesium transport in/out via permease (no H+), periplasmatic (MGt5pp)
   magnesium [cytosol] <=> magnesium [periplasm]

758. Misonidazole Glucuronide diffusion extracellular to periplasm (MISO_GLCtex)
   Misonidazole Glucuronide [extracellular space] <=> Misonidazole Glucuronide [periplasm]

759. Glucuronate transport in via proton symport Misonidazole Glucuronide, periplasmatic (MISO_GLCt2pp)
   proton [periplasm] + Misonidazole Glucuronide [periplasm] => proton [cytosol] + Misonidazole Glucuronide [cytosol]

760. beta-glucuronidase reaction product export Misonidazole, periplasmatic (MISOtepp)
   Misonidazole [cytosol] => Misonidazole [periplasm]

761. Misonidazole diffusion extracellular to periplasm (MISOtex)
   Misonidazole [extracellular space] <=> Misonidazole [periplasm]